One subsystem of AGORA2 Romboutsia nov ERR1022375, a genome-scale metabolic model of Romboutsia nov ERR1022375, version 2.01: 4 reactions and 3 genes.

reaction | equation | compartment | EC | gene rule | PMID
a-galactosidase (stachyose) | H2O + Stachyose <-> D-Galactose + Raffinose | cytosol | 3.2.1.22 | ERR1022375.contigs.RAST.CDS.3034 | -
Raffinose galactohydrolase | H2O + Raffinose -> D-Galactose + Sucrose | cytosol | 3.2.1.22 | ERR1022375.contigs.RAST.CDS.3034 | -
raffinose hydrolyzing enzyme | H2O + Raffinose -> D-Fructose + Melibiose | cytosol | 3.2.1.26 | ERR1022375.contigs.RAST.CDS.3124 or ERR1022375.contigs.RAST.CDS.1882 | -
a-galactosidase (melibiose) | H2O + Melibiose -> D-Galactose + D-glucose | cytosol | 3.2.1.22 | ERR1022375.contigs.RAST.CDS.3034 | -

Genes: ERR1022375.contigs.RAST.CDS.3034, ERR1022375.contigs.RAST.CDS.3124, ERR1022375.contigs.RAST.CDS.1882

Subsystem: Plant polysaccharide degradation